Propanoate metabolism - Lactobacillus delbrueckii subsp. bulgaricus ATCC 11842
KEGG pathway ldb00640
Organism: Lactobacillus delbrueckii subsp. bulgaricus ATCC 11842 (Prokaryotes > Bacteria > Bacilli > Lactobacillus)
The steps and any description are KEGG's general ones. This genome's genes are matched to them by orthology.
Class: Metabolism > Carbohydrate metabolism

## Reactions
* Propanoyl phosphate <=> Propanoyl-CoA. Propanoyl-CoA + Orthophosphate <=> Propanoyl phosphate + CoA (R00921, EC 2.3.1.8). Catalysed by phosphate acetyltransferase: pta (Ldb0643).
* Propanoate <=> Propanoyl phosphate. ATP + Propanoate <=> ADP + Propanoyl phosphate (R01353, EC 2.7.2.1). Catalysed by acetate kinase: ack (Ldb0686).
* Acetyl-CoA => Malonyl-CoA. ATP + Acetyl-CoA + HCO3- <=> ADP + Orthophosphate + Malonyl-CoA (R00742, EC 6.4.1.2). Catalysed by acetyl-CoA carboxylase, biotin carboxylase subunit: accC (Ldb0907); acetyl-CoA carboxylase carboxyl transferase subunit alpha: accA (Ldb0909); acetyl-CoA carboxylase carboxyl transferase subunit beta: accD (Ldb0908); acetyl-CoA carboxylase biotin carboxyl carrier protein: accB (Ldb0905).
* 2-Hydroxybutanoic acid <=> 2-Oxobutanoate. 2-Hydroxybutanoic acid + NAD+ <=> 2-Oxobutanoate + NADH + H+ (R01000, EC 1.1.1.27). Catalysed by L-lactate dehydrogenase: ldh (Ldb0120), Ldb0094.
